SRR9220133.asm1 (Gibbons-Lab/2021_microbiome_course_data): Energy Production and Conversion
Organism: an organism or community that the file does not name
11 reactions and 9 genes.
The model file names no subsystems; reactions are grouped by the subsystem or pathway that their identifiers have in BiGG, VMH, KEGG or MetaCyc, so a group may be only a fragment of its pathway.

1. Salicin 6-phosphate glucohydrolase (6PHBG2)
   H2O + Salicin 6-phosphate ⇌ 2-(Hydroxymethyl)phenol + Beta D glucose 6 phosphate  (cytosol)
   Genes: k141_70_65

2. Acylphosphatase (2) (ACYP_3)
   Acetyl phosphate + H2O → Acetate + H+ + Phosphate  (cytosol)
   Genes: k141_25_67

3. Acetyl-CoA synthetase (ACS_1)
   Acetate + ATP + CoA → Acetyl-CoA + AMP + Diphosphate  (cytosol)
   Genes: k141_120_69

4. Isocitrate:NADP+ oxidoreductase (decarboxylating) (ICITRED)
   Isocitrate + NADP+ ⇌ H+ + NADPH + Oxalosuccinate  (cytosol)
   Genes: k141_19_13

5. Oxalosuccinate carboxy-lyase (2-oxoglutarate-forming) (OSUCCL)
   H+ + Oxalosuccinate → 2-Oxoglutarate + CO2  (cytosol)
   Genes: k141_19_13

6. Lactate-quinone oxidoreductase (L_LACD3_1)
   L-Lactate + Menaquinone 7 → Menaquinol 7 + Pyruvate  (cytosol)
   Genes: k141_115_161

7. Pyruvate:menaquinone oxidoreductase (POX3)
   H2O + Menaquinone 7 + Pyruvate → Acetate + CO2 + Menaquinol 7  (cytosol)
   Genes: k141_84_60

8. Malate dehydrogenase (menaquinone 7 as acceptor) (MDH3_1)
   L-Malate + Menaquinone 7 → Menaquinol 7 + Oxaloacetate  (cytosol)
   Genes: k141_115_161

9. Phosphofructokinase (s7p) (PFK_4)
   ATP + Sedoheptulose 7-phosphate → ADP + Sedoheptulose 1,7-bisphosphate + H+  (cytosol)
   Genes: k141_95_68

10. Glyceraldehyde-3-phosphate dehydrogenase (GAPD_1)
   Glyceraldehyde 3-phosphate + NAD+ + Phosphate → 3-Phospho-D-glyceroyl phosphate + NADH + H+  (cytosol)
   Genes: k141_152_11

11. Glyceraldehyde-3-phosphate dehydrogenase (NADP) (GAPDy)
   3-Phospho-D-glyceroyl phosphate + NADPH + H+ → Glyceraldehyde 3-phosphate + NADP+ + Phosphate  (cytosol)
   Genes: k141_70_88